filtered-Reactions.tbl (DriesClose/Validation-PaRMMoSaHN): mitochondrial NADPH production (yeast)
Organism: an organism or community that the file does not name
31 reactions and 4 genes.

1. ATP:NAD+ 2'-phosphotransferase (rxn00077_c0), EC 2.7.1.23
   ATP + NAD -> H+ + ADP + NADP  (cytosol)
   Genes: BPNJPA_06725

2. ATP:NADH 2'-phosphotransferase (rxn00078_c0), EC 2.7.1.86, 2.7.1.96
   ATP + NADH -> H+ + ADP + NADPH  (cytosol)
   Genes: BPNJPA_06725

3. 2,5-dioxopentanoate:NADP+ 5-oxidoreductase (rxn00196_c0), EC 1.2.1.3, 1.1.1.70
   H2O + NADP + 2,5-Dioxopentanoate <-> 2 H+ + 2-Oxoglutarate + NADPH  (cytosol)
   Genes: BPNJPA_01710 or BPNJPA_01715 or BPNJPA_14555

4. Acetaldehyde:NAD+ oxidoreductase (rxn00506_c0), EC 1.2.1.3, 1.1.1.70
   H2O + NAD + Acetaldehyde -> 2 H+ + NADH + Acetate  (cytosol)
   Genes: BPNJPA_01710 or BPNJPA_01715 or BPNJPA_14555

5. 3-aminopropanal:NAD+ oxidoreductase (rxn00653_c0), EC 1.2.1.3, 1.1.1.70
   2 H+ + NADH + beta-Alanine <-> H2O + NAD + 3-Aminopropanal  (cytosol)
   Genes: BPNJPA_01710 or BPNJPA_01715 or BPNJPA_14555

6. D-Glyceraldehyde:NAD+ oxidoreductase (rxn01286_c0), EC 1.2.1.3, 1.1.1.70
   H2O + NAD + D-Glyceraldehyde -> 2 H+ + NADH + Glycerate  (cytosol)
   Genes: BPNJPA_01710 or BPNJPA_01715 or BPNJPA_14555

7. 4-Aminobutyraldehyde:NAD+ oxidoreductase (rxn01459_c0), EC 1.2.1.3, 1.1.1.70
   H2O + NADP + 4-Aminobutanal -> 2 H+ + NADPH + GABA  (cytosol)
   Genes: BPNJPA_01710 or BPNJPA_01715 or BPNJPA_14555

8. 4-aminobutanal:NAD+ 1-oxidoreductase (rxn01851_c0), EC 1.2.1.3, 1.1.1.70
   H2O + NAD + 4-Aminobutanal -> 2 H+ + NADH + GABA  (cytosol)
   Genes: BPNJPA_01710 or BPNJPA_01715 or BPNJPA_14555

9. Indole-3-acetaldehyde:NAD+ oxidoreductase (rxn01937_c0), EC 1.2.1.3, 1.1.1.70
   H2O + NAD + Indoleacetaldehyde <-> 2 H+ + NADH + Indoleacetate  (cytosol)
   Genes: BPNJPA_01710 or BPNJPA_01715 or BPNJPA_14555

10. 2-Propyn-1-al:NAD+ oxidoreductase (rxn02106_c0), EC 1.2.1.3, 1.1.1.70
   H2O + NAD + 2-Propyn-1-al <-> 2 H+ + NADH + Propynoate  (cytosol)
   Genes: BPNJPA_01710 or BPNJPA_01715 or BPNJPA_14555

11. D-Glucuronolactone:NAD+ oxidoreductase (rxn02122_c0), EC 1.2.1.3, 1.1.1.70
   2 H2O + NAD + Glucurone -> 3 H+ + NADH + D-Glucarate  (cytosol)
   Genes: BPNJPA_01710 or BPNJPA_01715 or BPNJPA_14555

12. 4-Trimethylammoniobutanal:NAD+ 1-oxidoreductase (rxn02350_c0), EC 1.2.1.3, 1.1.1.70
   H2O + NAD + 4-Trimethylammoniobutanal <-> 2 H+ + NADH + gamma-butyrobetaine  (cytosol)
   Genes: BPNJPA_01710 or BPNJPA_01715 or BPNJPA_14555

13. 3,4-Dihydroxyphenylacetaldehyde:NAD+ oxidoreductase (rxn02364_c0), EC 1.2.1.3, 1.1.1.70
   H2O + NAD + Protocatechuatealdehyde <-> 2 H+ + NADH + Homoprotocatechuate  (cytosol)
   Genes: BPNJPA_01710 or BPNJPA_01715 or BPNJPA_14555

14. (S)-Methylmalonate semialdehyde:NAD+ oxidoreductase (rxn02729_c0), EC 1.2.1.3, 1.1.1.70
   H2O + NAD + 3-Oxo-2-methylpropanoate <-> 2 H+ + NADH + Methylmalonate  (cytosol)
   Genes: BPNJPA_01710 or BPNJPA_01715 or BPNJPA_14555

15. Imidazole acetaldehyde:NAD+ oxidoreductase (rxn02853_c0), EC 1.2.1.3, 1.1.1.70
   H2O + NAD + Imidazole acetaldehyde <-> 2 H+ + NADH + 4-Imidazoleacetate  (cytosol)
   Genes: BPNJPA_01710 or BPNJPA_01715 or BPNJPA_14555

16. 3alpha,7alpha-Dihydroxy-5beta-cholestan-26-al:NAD+ oxidoreductase (rxn03106_c0), EC 1.2.1.3, 1.1.1.70
   H2O + NAD + 3alpha,7alpha-Dihydroxy-5beta-cholestan-26-al <-> 2 H+ + NADH + 3alpha,7alpha-Dihydroxy-5beta-cholestanate  (cytosol)
   Genes: BPNJPA_01710 or BPNJPA_01715 or BPNJPA_14555

17. 3,4-Dihydroxymandelaldehyde:NAD+ oxidoreductase (rxn03335_c0), EC 1.2.1.3, 1.1.1.70
   H2O + NAD + 3,4-Dihydroxymandelaldehyde <-> 2 H+ + NADH + Dihydroxymandelic acid  (cytosol)
   Genes: BPNJPA_01710 or BPNJPA_01715 or BPNJPA_14555

18. 3-Methoxy-4-hydroxyphenylglycolaldehyde:NAD+ oxidoreductase (rxn03343_c0), EC 1.2.1.3, 1.1.1.70
   H2O + NAD + 3-Methoxy-4-hydroxyphenylglycolaldehyde <-> 2 H+ + NADH + Vanillylmandelic acid  (cytosol)
   Genes: BPNJPA_01710 or BPNJPA_01715 or BPNJPA_14555

19. 5-Hydroxyindoleacetaldehyde:NAD+ oxidoreductase (rxn03354_c0), EC 1.2.1.3, 1.1.1.70
   H2O + NAD + 5-Hydroxyindoleacetaldehyde <-> 2 H+ + NADH + 5-Hydroxyindoleacetate  (cytosol)
   Genes: BPNJPA_01710 or BPNJPA_01715 or BPNJPA_14555

20. N4-Acetylaminobutanal:NAD+ oxidoreductase (rxn03423_c0), EC 1.2.1.3, 1.1.1.70
   H2O + NAD + N4-Acetylaminobutanal <-> 2 H+ + NADH + 4-Acetamidobutanoate  (cytosol)
   Genes: BPNJPA_01710 or BPNJPA_01715 or BPNJPA_14555

21. Chloroacetaldehyde:NAD+ oxidoreductase (rxn03598_c0), EC 1.2.1.3, 1.1.1.70
   H2O + NAD + 2-Chloroethanal <-> 2 H+ + NADH + Chloroacetic acid  (cytosol)
   Genes: BPNJPA_01710 or BPNJPA_01715 or BPNJPA_14555

22. Aldehyde:NAD+ oxidoreductase (rxn04234_c0), EC 1.2.1.3, 1.1.1.70
   H2O + NAD + Perillaldehyde <-> 2 H+ + NADH + Perillic acid  (cytosol)
   Genes: BPNJPA_01710 or BPNJPA_01715 or BPNJPA_14555

23. 1-octanal dehydrogenase (NAD+) (rxn09975_c0), EC 1.2.1.3, 1.1.1.70
   H2O + NAD + octanal <-> 2 H+ + NADH + octanoate  (cytosol)
   Genes: BPNJPA_01710 or BPNJPA_01715 or BPNJPA_14555

24. NAD kinase (GTP) (rxn10056_c0), EC 2.7.1.23
   NAD + GTP -> H+ + NADP + GDP  (cytosol)
   Genes: BPNJPA_06725

25. NAD kinase (dATP) (rxn10057_c0), EC 2.7.1.23
   NAD + dATP -> H+ + NADP + dADP  (cytosol)
   Genes: BPNJPA_06725

26. NAD kinase (dGTP) (rxn10058_c0), EC 2.7.1.23
   NAD + dGTP -> H+ + NADP + dGDP  (cytosol)
   Genes: BPNJPA_06725

27. NAD kinase (dCTP) (rxn10059_c0), EC 2.7.1.23
   NAD + dCTP -> H+ + NADP + dCDP  (cytosol)
   Genes: BPNJPA_06725

28. NAD kinase (dTTP) (rxn10060_c0), EC 2.7.1.23
   NAD + TTP -> H+ + NADP + dTDP  (cytosol)
   Genes: BPNJPA_06725

29. aldehyde dehydrogenase, putative / antiquitin, putative (rxn31363_c0), EC 1.2.1.3, 1.1.1.70
   H2O + NADP + Acetaldehyde -> 2 H+ + NADPH + Acetate  (cytosol)
   Genes: BPNJPA_01710 or BPNJPA_01715 or BPNJPA_14555

30. 3-Butyn-1-al:NAD+ oxidoreductase (rxn33160_c0), EC 1.2.1.3, 1.1.1.70
   H2O + NAD + 3-Butyn-1-al <-> 2 H+ + NADH + 3-Butynoate  (cytosol)
   Genes: BPNJPA_01710 or BPNJPA_01715 or BPNJPA_14555

31. ALDEHYDE DEHYDROGENASE (rxn38862_c0), EC 1.2.1.3, 1.1.1.70
   H2O + NAD + 2-Oxopropanal -> Pyruvate + 2 H+ + NADH  (cytosol)
   Genes: BPNJPA_01710 or BPNJPA_01715 or BPNJPA_14555